Pathway: Quorum sensing - Legionella pneumophila 2300/99 Alcoy (serogroup 1)
KEGG pathway lpa02024
Organism: Legionella pneumophila 2300/99 Alcoy (serogroup 1) (Prokaryotes > Bacteria > other Gammaproteobacteria > Legionella)
Derived from the reference map by orthology, which does not show that the pathway is active here.
Class: Cellular Processes > Cellular community - prokaryotes

## Interactions and regulation (reference wiring, genes placed by orthology)
  lpa_01923 [qseC] activates lrpR by phosphorylation.
  lpa_03038 [crp] induces expression of fur.

## Genes
  lpa_03985: aminotransferase class II [K10915; EC 2.3.-.-]
  lpa_00012: hfq host factor-I protein for bacteriophage Q beta replication [K03666]
  pabA (lpa_01268): anthranilate synthase component II [K01658; EC 4.1.3.27]
  lasB (lpa_04362): Zinc metalloprotease (elastase) [K01399; EC 3.4.24.26]
  lasB (lpa_04363): Zinc metalloprotease (elastase) [K01399; EC 3.4.24.26]
  lasB (lpa_02392): Zinc metalloprotease (elastase) [K01399; EC 3.4.24.26]
  lasB (lpa_00713): Zinc metalloprotease (elastase) [K01399; EC 3.4.24.26]
  aroG (lpa_02959): 3-deoxy-7-phosphoheptulonate synthase [K01626; EC 2.5.1.54]
  lpa_00098: 3-deoxy-7-phosphoheptulonate synthase [K01626; EC 2.5.1.54]
  lpa_03695: 3-deoxy-7-phosphoheptulonate synthase [K01626; EC 2.5.1.54]
  lpa_03410: 3-deoxy-7-phosphoheptulonate synthase [K01626; EC 2.5.1.54]
  lpa_01923: two-component system, OmpR family, sensor histidine kinase QseC [K07645; EC 2.7.13.3]
  lrpR (lpa_01924): DNA-binding response regulator [K07666]
  potE (lpa_02441): Amino acid transporter [K20265]
  lpa_00632: Amino acid transporter [K20265]
  lpa_02773: Glutamate/gamma-aminobutyrate antiporter [K20265]
  potE (lpa_02395): Amino acid transporter [K20265]
  virB11 (lpa_00797): LvhB11 [K20527; EC 7.4.2.8]
  lpa_00224: hypothetical protein [K20527; EC 7.4.2.8]
  lpa_00225: Conjugal transfer protein [K20528]
  lpa_00798: hypothetical protein [K20528]
  trbD (lpa_00800): trbD Conjugal transfer protein trbD [K20529]
  trbD (lpa_00226): Conjugal transfer protein trbD [K20529]
  lpa_00803: hypothetical protein [K20530; EC 7.4.2.8]
  trbE (lpa_00228): Conjugal transfer protein trbE precursor [K20530; EC 7.4.2.8]
  trbJ (lpa_00811): Conjugal transfer protein trbJ precursor [K20266]
  trbJ (lpa_00235): Conjugal transfer protein trbJ precursor [K20266]
  lpa_00238: hypothetical protein [K07344]
  trbL (lpa_00814): Conjugal transfer protein trbL [K07344]
  trbF (lpa_00805): Conjugal transfer protein trbF [K20531]
  trbF (lpa_00230): Conjugal transfer protein trbF [K20531]
  lpa_00807: type IV secretion system protein VirB9 [K20532]
  lpa_00231: type IV secretion system protein VirB9 [K20532]
  lpa_00233: hypothetical protein [K20267]
  trbI (lpa_00810): trbI Conjugal transfer protein trbI [K20533]
  lpa_00234: type IV secretion system protein VirB10 [K20533]
  lpa_01009: hypothetical protein [K20276]
  lpa_02256: long-chain fatty-acid-CoA ligase [K01897; EC 6.2.1.3]
  lpa_03204: acyl CoA ligase [K01897; EC 6.2.1.3]
  fAA1 (lpa_01438): long-chain fatty-acid-CoA ligase [K01897; EC 6.2.1.3]
  lpa_03038: hypothetical protein [K10914]
  fur (lpa_00416): Fe2/Zn2 uptake regulation protein [K09823]
  ribD (lpa_01832): riboflavin biosynthesis protein [K11752; EC 3.5.4.26, 1.1.1.193]
  lpa_00665: outer membrane efflux protein [K18139]
  lpa_01447: bacterial extracellular solute-binding protein [K02035]
  lpa_01448: peptide ABC transporter, permease protein [K02033]
  lpa_01450: peptide ABC transporter, permease protein [K02034]
  lpa_01077: ABC type dipeptide/oligopeptide/nickel transport, ATPase component [K02031, K02032]
  lpa_04400: preprotein translocase YidC subunit [K03217]
  aprE (lpa_02945): AprE, Subtilisin-like serine protease [K14645; EC 3.4.21.-]
  secE (lpa_00522): preprotein translocase SecE subunit [K03073]
  secG (lpa_04061): preprotein translocase SecG subunit [K03075]
  secY (lpa_00561): preprotein translocase SecY subunit [K03076]
  yajC (lpa_02919): preprotein translocase YajC subunit [K03210]
  secA (lpa_02131): preprotein translocase SecA subunit [K03070; EC 7.4.2.8]
  ftsY (lpa_03902): signal recognition particle receptor [K03110]
  secB (lpa_03309): preprotein translocase SecB subunit [K03071]
  ffh (lpa_00628): signal recognition particle, subunit SRP54 [K03106; EC 3.6.5.4]
